metacyc_16_0_correct_with_REVERSE (sthiele/pyasp): chitin degradation I (archaea)
Organism: an organism or community that the file does not name
5 reactions.
The model file names no subsystems; reactions are grouped by the subsystem or pathway that their identifiers have in BiGG, VMH, KEGG or MetaCyc, so a group may be only a fragment of its pathway.

- D-glucosamine: C6H13NO5 + ADP: C10H12N5O10P2 => D-glucosamine-6-phosphate: C6H13NO8P + AMP: C10H12N5O7P in the CCO-CYTOSOL. ADP-dependent N-acetyl-D-glucosamine kinase, no gene assigned.
- a chitodextrin: + H2O: H2O <=> a chitodextrin: + N,N+-diacetylchitobiose: C16H28N2O11 in the CCO-CYTOSOL. RXN-12309, no gene assigned.
- N,N+-diacetylchitobiose: C16H28N2O11 + H2O: H2O => 2-acetamido-4-O-(2-amino-2-deoxy-beta-D-glucopyranosyl)-2-deoxy-D-glucose: C14H27N2O10 + acetate: C2H3O2 in the CCO-CYTOSOL. N,N'-diacetylchitobiose deacetylase (nonreducing end), no gene assigned.
- H2O: H2O + N-acetyl-D-glucosamine: C8H15NO6 <=> D-glucosamine: C6H13NO5 + H+: H + acetate: C2H3O2 in the CCO-CYTOSOL. N-Acetyl-D-glucosamine amidohydrolase, no gene assigned.
- 2-acetamido-4-O-(2-amino-2-deoxy-beta-D-glucopyranosyl)-2-deoxy-D-glucose: C14H27N2O10 + H2O: H2O => N-acetyl-D-glucosamine: C8H15NO6 + D-glucosamine: C6H13NO5 + H+: H in the CCO-CYTOSOL. 2-acetamido-4-O-(2-amino-2-deoxy-beta-D-glucopyranosyl)-2-deoxy-D-glucose exo-beta-D-glucosaminidase, no gene assigned.